One carbon pool by folate in Caldisphaera lagunensis (strain DSM 15908 / JCM 11604 / IC-154)
Subsystem of Path2Models BMID000000142133, a genome-scale metabolic model of Caldisphaera lagunensis (strain DSM 15908 / JCM 11604 / IC-154). It holds 6 reactions and 5 genes.
The model assigns no subsystems; reactions are grouped by the KEGG pathway of their KEGG reaction, so a group may be only a fragment of its pathway. Arrows are two-way because the pipeline did not curate directions.

reaction | equation | compartment | EC | gene rule | PMID
5,10-methylenetetrahydrofolate,NADPH:dUMP C-methyltransferase | H(+) + (6R)-5,10-methylenetetrahydrofolate + dUMP + NADPH <=> dTMP + NADP(+) + (6S)-5,6,7,8-tetrahydrofolate | intracellular | 2.1.1.148 | thyX [Calag_0404] | -
5,10-Methylenetetrahydrofolate:glycine hydroxymethyltransferase | (6R)-5,10-methylenetetrahydrofolate + H2O + glycine <=> L-serine + (6S)-5,6,7,8-tetrahydrofolate | intracellular | 2.1.2.1 | glyA [Calag_1193] or gcvT [Calag_1559] | -
S-aminomethyldihydrolipoylprotein:(6S)-tetrahydrofolate aminomethyltransferase (ammonia-forming) | NH4(+) + dihydrolipoylprotein + (6R)-5,10-methylenetetrahydrofolate <=> (6S)-5,6,7,8-tetrahydrofolate + S(8)-aminomethyldihydrolipoylprotein | intracellular | 2.1.2.10 | gcvT [Calag_1559] or glyA [Calag_1193] | -
5-Methyltetrahydrofolate:L-homocysteine S-methyltransferase | L-methionine zwitterion + (6S)-5,6,7,8-tetrahydrofolate <=> homocysteine zwitterion + 5-methyltetrahydrofolate(2-) | intracellular | 2.1.1.13, 2.1.1.14 | CALAG_RS06140 [Calag_1256] or CALAG_RS06145 [Calag_1257] | -
5,10-Methylenetetrahydrofolate:D-alanine 2-hydroxymethyltransferase | D-alanine zwitterion + (6R)-5,10-methylenetetrahydrofolate + H2O <=> 2-methylserine zwitterion + (6S)-5,6,7,8-tetrahydrofolate | intracellular | 2.1.2.7 | glyA [Calag_1193] or gcvT [Calag_1559] | -
S-Aminomethyldihydrolipoylprotein:(6S)-tetrahydrofolate aminomethyltransferase (ammonia-forming) | H2O + (6R)-5,10-methenyltetrahydrofolate <=> H(+) + 5-Formyltetrahydrofolate | intracellular | 2.1.2.10 | gcvT [Calag_1559] | -

Genes: thyX, glyA, gcvT, CALAG_RS06140, CALAG_RS06145